Model Exported from COBRA Toolbox (hongzhonglu/yeast_GEM_multi_omics_analysis): Vitamin b6 metabolism
Organism: Saccharomyces cerevisiae S288C
7 reactions and 3 genes.

1. 4-hydroxy-L-threonine synthase (r_0069)
   4-(phosphonooxy)-L-threonine + H2O -> 4-hydroxy-L-threonine + phosphate  (cytoplasm)
   Genes: THR4 [YCR053W]

2. pyridoxamine 5'-phosphate oxidase (r_0954)
   H2O + oxygen + pyridoxamine 5'-phosphate -> ammonium + hydrogen peroxide + pyridoxal 5'-phosphate  (cytoplasm)
   Genes: PDX3 [YBR035C]

3. pyridoxine 5'-phosphate oxidase (r_0955)
   oxygen + pyridoxine 5'-phosphate -> hydrogen peroxide + pyridoxal 5'-phosphate  (cytoplasm)
   Genes: PDX3 [YBR035C]
   Note: rxnDirection curated (PR #227)

4. pyridoxine oxidase (r_0956)
   oxygen + pyridoxine -> hydrogen peroxide + pyridoxal  (cytoplasm)
   Genes: PDX3 [YBR035C]

5. pyridoxal oxidase (r_0953)
   ammonium + 2 H2O + 0.5 oxygen + pyridoxal -> 2 hydrogen peroxide + pyridoxamine  (cytoplasm)
   Genes: PDX3 [YBR035C]

6. Pyridoxine:NADP+ 4-oxidoreductase (r_4330)
   NADP(+) + pyridoxine <-> H+ + NADPH + pyridoxal  (cytoplasm)
   Genes: YPR127W
   Note: added after new annotation (PR #142)

7. pyridoxamine phosphatase (r_2027)
   H2O + pyridoxamine 5'-phosphate -> phosphate + pyridoxamine  (cytoplasm)